One subsystem of XR_BF (itsamit/BovineGut), a genome-scale metabolic model of an organism or community that the file does not name: 29 reactions and 70 genes.
The model file names no subsystems; reactions are grouped by the subsystem or pathway that their identifiers have in BiGG, VMH, KEGG or MetaCyc, so a group may be only a fragment of its pathway.

1. maltose glucohydrolase, EC 3.2.1.20
   Maltose + H2O -> 2 D-Glucose  (c0bf)
   Genes: fig|6666666.1032887.peg.1682 or fig|6666666.1032887.peg.2150 or fig|6666666.1032887.peg.1813

2. Amylomaltase (maltotetraose), EC 2.4.1.25, 2.4.1.8, 3.2.1.20
   Maltotetraose + Maltose <-> Maltopentaose + D-Glucose  (c0bf)
   Genes: fig|6666666.1032887.peg.3959 or fig|6666666.1032887.peg.3877

3. D-Glucoside glucohydrolase, EC 3.2.1.21
   D-Glucoside + H2O <-> ROH + D-Glucose  (c0bf)
   Genes: fig|6666666.1032887.peg.3240

4. Amylomaltase (maltopentaose), EC 2.4.1.25, 2.4.1.8, 3.2.1.20
   Maltose + Maltopentaose <-> Maltohexaose + D-Glucose  (c0bf)
   Genes: fig|6666666.1032887.peg.3877 or fig|6666666.1032887.peg.3959

5. Amylomaltase (maltotriose), EC 2.4.1.25, 2.4.1.8, 3.2.1.20
   Maltose + Amylotriose <-> D-Glucose + Maltotetraose  (c0bf)
   Genes: fig|6666666.1032887.peg.3959 or fig|6666666.1032887.peg.3877

6. Dextrin 6-alpha-D-glucanohydrolase, EC 3.2.1.33
   Starch + H2O <-> Amylose + D-Glucose  (c0bf)
   Genes: fig|6666666.1032887.peg.771 or fig|6666666.1032887.peg.3731 or fig|6666666.1032887.peg.3719 or fig|6666666.1032887.peg.3880 or fig|6666666.1032887.peg.770

7. Maltose alpha-D-glucosylmutase, EC 5.4.99.16
   Maltose <-> TRHL  (c0bf)
   Genes: fig|6666666.1032887.peg.3033

8. cellobiose glucohydrolase, EC 3.2.1.21
   CELB + H2O -> 2 beta-D-Glucose  (c0bf)
   Genes: fig|6666666.1032887.peg.1048 or fig|6666666.1032887.peg.3613 or fig|6666666.1032887.peg.2885 or fig|6666666.1032887.peg.1974 or fig|6666666.1032887.peg.675 or fig|6666666.1032887.peg.2996 or fig|6666666.1032887.peg.747 or fig|6666666.1032887.peg.798 or fig|6666666.1032887.peg.3611 or fig|6666666.1032887.peg.3612 or fig|6666666.1032887.peg.673 or fig|6666666.1032887.peg.3264 or fig|6666666.1032887.peg.674 or fig|6666666.1032887.peg.3240

9. beta-D-Glucose 1-phosphate 1,6-phosphomutase, EC 5.4.2.6
   beta-D-Glucose 1-phosphate <-> beta-D-Glucose 6-phosphate  (c0bf)
   Genes: fig|6666666.1032887.peg.650 or fig|6666666.1032887.peg.650

10. cellobiose glucohydrolase, EC 3.2.1.21, 3.2.1.74
   H2O + CELB -> 2 D-Glucose  (c0bf)
   Genes: fig|6666666.1032887.peg.1048 or fig|6666666.1032887.peg.2885 or fig|6666666.1032887.peg.3613 or fig|6666666.1032887.peg.1974 or fig|6666666.1032887.peg.675 or fig|6666666.1032887.peg.2996 or fig|6666666.1032887.peg.798 or fig|6666666.1032887.peg.747 or fig|6666666.1032887.peg.3612 or fig|6666666.1032887.peg.3611 or fig|6666666.1032887.peg.673 or fig|6666666.1032887.peg.3264 or fig|6666666.1032887.peg.674 or fig|6666666.1032887.peg.3240

11. sucrose phosphate alpha D glucosyltransferase, EC 2.4.1.7
   Phosphate + Sucrose <-> D-Fructose + Glucose-1-phosphate  (c0bf)
   Genes: fig|6666666.1032887.peg.1906

12. ATP alpha D glucose 1 phosphate adenylyltransferase, EC 2.7.7.27
   Glucose-1-phosphate + ATP <-> ADPglucose + PPi  (c0bf)
   Genes: (fig|6666666.1032887.peg.61) and (fig|6666666.1032887.peg.1408 or fig|6666666.1032887.peg.62 or fig|6666666.1032887.peg.1407)

13. 3 phospho D glyceroyl phosphate alpha D glucose 1 phosphate 6 phosphotransferase, EC 2.7.1.106
   H+ + Glucose-1-phosphate + 1,3-Bisphospho-D-glycerate <-> 3-Phosphoglycerate + alpha-D-glucose-1,6-biphosphate  (c0bf)
   Genes: fig|6666666.1032887.peg.1574 or fig|6666666.1032887.peg.3004 or fig|6666666.1032887.peg.3911

14. CTP alpha D glucose 1 phosphate cytidylyltransferase, EC 2.7.7.33
   CTP + Glucose-1-phosphate <-> CDP-glucose + PPi  (c0bf)
   Genes: fig|6666666.1032887.peg.1853 or fig|6666666.1032887.peg.2915

15. maltose glucohydrolase, EC 3.2.1.20
   Maltose + H2O -> 2 D-Glucose  (c0pr)
   Genes: fig|6666666.670881.peg.270 or fig|6666666.670881.peg.1724 or fig|6666666.670881.peg.2293 or fig|6666666.670881.peg.115 or fig|6666666.670881.peg.2422 or fig|6666666.670881.peg.2971 or fig|6666666.670881.peg.2295 or fig|6666666.670881.peg.2292

16. Amylomaltase (maltotetraose), EC 2.4.1.25, 2.4.1.8, 3.2.1.20
   Maltotetraose + Maltose <-> Maltopentaose + D-Glucose  (c0pr)
   Genes: fig|6666666.670881.peg.2874 or fig|6666666.670881.peg.1443

17. D-Glucoside glucohydrolase, EC 3.2.1.21
   D-Glucoside + H2O <-> ROH + D-Glucose  (c0pr)
   Genes: fig|6666666.670881.peg.1229

18. Amylomaltase (maltopentaose), EC 2.4.1.25, 2.4.1.8, 3.2.1.20
   Maltose + Maltopentaose <-> Maltohexaose + D-Glucose  (c0pr)
   Genes: fig|6666666.670881.peg.1443 or fig|6666666.670881.peg.2874

19. Amylomaltase (maltotriose), EC 2.4.1.25, 2.4.1.8, 3.2.1.20
   Amylotriose + Maltose <-> D-Glucose + Maltotetraose  (c0pr)
   Genes: fig|6666666.670881.peg.2874 or fig|6666666.670881.peg.1443

20. Dextrin 6-alpha-D-glucanohydrolase, EC 3.2.1.33
   Starch + H2O <-> Amylose + D-Glucose  (c0pr)
   Genes: fig|6666666.670881.peg.2795 or fig|6666666.670881.peg.2415 or fig|6666666.670881.peg.1207 or fig|6666666.670881.peg.2553 or fig|6666666.670881.peg.2801

21. alpha,alpha-Trehalose glucohydrolase, EC 3.2.1.28
   TRHL + H2O <-> 2 D-Glucose  (c0pr)
   Genes: fig|6666666.670881.peg.2421

22. cellobiose glucohydrolase, EC 3.2.1.21
   CELB + H2O -> 2 beta-D-Glucose  (c0pr)
   Genes: fig|6666666.670881.peg.2057 or fig|6666666.670881.peg.2910 or fig|6666666.670881.peg.2853 or fig|6666666.670881.peg.2040 or fig|6666666.670881.peg.2420 or fig|6666666.670881.peg.422 or fig|6666666.670881.peg.2814 or fig|6666666.670881.peg.2709 or fig|6666666.670881.peg.2775 or fig|6666666.670881.peg.1909 or fig|6666666.670881.peg.1233 or fig|6666666.670881.peg.1229

23. UDPglucuronate 4-epimerase, EC 5.1.3.6
   UDPglucuronate <-> UDPgalacturonate  (c0pr)
   Genes: fig|6666666.670881.peg.1298

24. 3 phospho D glyceroyl phosphate alpha D glucose 1 phosphate 6 phosphotransferase, EC 2.7.1.106
   H+ + Glucose-1-phosphate + 1,3-Bisphospho-D-glycerate <-> 3-Phosphoglycerate + alpha-D-glucose-1,6-biphosphate  (c0pr)
   Genes: fig|6666666.670881.peg.1269

25. beta-D-Glucose 1-phosphate 1,6-phosphomutase, EC 5.4.2.6
   beta-D-Glucose 1-phosphate <-> beta-D-Glucose 6-phosphate  (c0pr)
   Genes: fig|6666666.670881.peg.1883 or fig|6666666.670881.peg.1883

26. Sucrose 6-phosphate fructohydrolase, EC 3.2.1.26
   6-Phosphosucrose + H2O <-> D-glucose-6-phosphate + D-Fructose  (c0pr)
   Genes: fig|6666666.670881.peg.2873

27. CTP alpha D glucose 1 phosphate cytidylyltransferase, EC 2.7.7.33
   CTP + Glucose-1-phosphate <-> CDP-glucose + PPi  (c0pr)
   Genes: fig|6666666.670881.peg.441

28. cellobiose glucohydrolase, EC 3.2.1.21, 3.2.1.74
   H2O + CELB -> 2 D-Glucose  (c0pr)
   Genes: fig|6666666.670881.peg.2814 or fig|6666666.670881.peg.2709 or fig|6666666.670881.peg.2775 or fig|6666666.670881.peg.1909 or fig|6666666.670881.peg.1233 or fig|6666666.670881.peg.2057 or fig|6666666.670881.peg.2910 or fig|6666666.670881.peg.2853 or fig|6666666.670881.peg.2420 or fig|6666666.670881.peg.2040 or fig|6666666.670881.peg.422 or fig|6666666.670881.peg.1229

29. GTP:alpha-D-glucose-1-phosphate guanylyltransferase, EC 2.7.7.34
   GTP + Glucose-1-phosphate <-> GDP-glucose + PPi  (c0pr)
   Genes: fig|6666666.670881.peg.1377

Genes: fig|6666666.1032887.peg.1682, fig|6666666.1032887.peg.2150, fig|6666666.1032887.peg.1813, fig|6666666.1032887.peg.3959, fig|6666666.1032887.peg.3877, fig|6666666.1032887.peg.3033, fig|6666666.1032887.peg.61, fig|6666666.1032887.peg.1408, fig|6666666.1032887.peg.62, fig|6666666.1032887.peg.1407, fig|6666666.1032887.peg.3240, fig|6666666.1032887.peg.1048, fig|6666666.1032887.peg.3613, fig|6666666.1032887.peg.2885, fig|6666666.1032887.peg.1974, fig|6666666.1032887.peg.675, fig|6666666.1032887.peg.2996, fig|6666666.1032887.peg.747, fig|6666666.1032887.peg.798, fig|6666666.1032887.peg.3611, fig|6666666.1032887.peg.3612, fig|6666666.1032887.peg.673, fig|6666666.1032887.peg.3264, fig|6666666.1032887.peg.674, fig|6666666.1032887.peg.1574, fig|6666666.1032887.peg.3004, fig|6666666.1032887.peg.3911, fig|6666666.1032887.peg.650, fig|6666666.1032887.peg.1853, fig|6666666.1032887.peg.2915, fig|6666666.1032887.peg.771, fig|6666666.1032887.peg.3731, fig|6666666.1032887.peg.3719, fig|6666666.1032887.peg.3880, fig|6666666.1032887.peg.770, fig|6666666.1032887.peg.1906, fig|6666666.670881.peg.270, fig|6666666.670881.peg.1724, fig|6666666.670881.peg.2293, fig|6666666.670881.peg.115, fig|6666666.670881.peg.2422, fig|6666666.670881.peg.2971, fig|6666666.670881.peg.2295, fig|6666666.670881.peg.2292, fig|6666666.670881.peg.2874, fig|6666666.670881.peg.1443, fig|6666666.670881.peg.1229, fig|6666666.670881.peg.2057, fig|6666666.670881.peg.2910, fig|6666666.670881.peg.2853, fig|6666666.670881.peg.2040, fig|6666666.670881.peg.2420, fig|6666666.670881.peg.422, fig|6666666.670881.peg.2814, fig|6666666.670881.peg.2709, fig|6666666.670881.peg.2775, fig|6666666.670881.peg.1909, fig|6666666.670881.peg.1233, fig|6666666.670881.peg.1298, fig|6666666.670881.peg.1269, fig|6666666.670881.peg.1883, fig|6666666.670881.peg.2873, fig|6666666.670881.peg.441, fig|6666666.670881.peg.2795, fig|6666666.670881.peg.2415, fig|6666666.670881.peg.1207, fig|6666666.670881.peg.2553, fig|6666666.670881.peg.2801, fig|6666666.670881.peg.2421, fig|6666666.670881.peg.1377

Subsystem: Starch and sucrose metabolism